One subsystem of lane122s000601_bin.5.o (franciscozorrilla/soil_auxo), a genome-scale metabolic model of an organism or community that the file does not name: 9 reactions and 8 genes.
The model file names no subsystems; reactions are grouped by the subsystem or pathway that their identifiers have in BiGG, VMH, KEGG or MetaCyc, so a group may be only a fragment of its pathway.

- Acetate + ATP <-> Acetyl phosphate + ADP in the cytosol. Acetate kinase (EC 2.7.2.1, 2.7.2.15), encoded by k141_167508_flag_0_multi_7_9994_len_8664_1 or k141_65136_flag_0_multi_9_0000_len_22416_1.
- Acetyl-CoA + Phosphate <-> Acetyl phosphate + CoA in the cytosol. Phosphotransacetylase (EC 2.3.1.8), encoded by k141_167508_flag_0_multi_7_9994_len_8664_2.
- Acetate + ATP + CoA -> Acetyl-CoA + AMP + Diphosphate in the cytosol. Acetyl-CoA synthetase (EC 6.2.1.1), encoded by k141_84931_flag_0_multi_10_9419_len_24269_13.
- L-Lactate <-> D-Lactate in the cytosol. Lactate racemase (EC 5.1.2.1), no gene assigned.
- D-Lactate + NAD+ <-> H+ + NADH + Pyruvate in the cytosol. D-lactate dehydrogenase (EC 1.1.1.28), no gene assigned.
- ATP [cytosol] + H2O [cytosol] + Sodium [cytosol] -> ADP [cytosol] + H+ [cytosol] + Sodium [extracellular space] + Phosphate [cytosol]. Sodium transport out via ABC system (EC 3.6.3.15, 3.6.3.7), encoded by k141_364359_flag_0_multi_9_9374_len_23291_2.
- H+ + Oxaloacetate -> CO2 + Pyruvate in the cytosol. Oxaloacetate decarboxylase (EC 1.1.1.38, 1.1.1.40, 4.1.1.3), encoded by k141_42022_flag_1_multi_9_0000_len_8457_3.
- Acetaldehyde + H+ + NADH <-> Ethanol + NAD+ in the cytosol. Alcohol dehydrogenase  reverse rxn  acetaldehyde   ethanol (EC 1.1.1.1, 1.1.1.71), encoded by k141_490604_flag_1_multi_7_0000_len_34745_27.
- Ethanol + NAD+ <-> Acetaldehyde + H+ + NADH in the cytosol. Alcohol dehydrogenase (ethanol) (EC 1.1.1.1, 1.1.1.71), encoded by k141_491697_flag_1_multi_7_0000_len_6836_5.

Subsystem: Pyruvate metabolism